P2_C2 (Mvgnu/glyclact): Transport, Outer Membrane Porin
Organism: an organism or community that the file does not name
111 reactions and 2 genes.
The model file names no subsystems; reactions are grouped by the subsystem or pathway that their identifiers have in BiGG, VMH, KEGG or MetaCyc, so a group may be only a fragment of its pathway.

reaction | equation | compartment | EC | gene rule | PMID
4HBAtex: 4-hydroxy-benzyl alcohol transport via diffusion (extracellular to periplasm) | 4-Hydroxy-benzyl alcohol [extracellular space] <-> 4-Hydroxy-benzyl alcohol [periplasm] | several | - | IIHBOHIA_00336 | -
4PEPTtex: LalaDgluMdapDala (pentapeptide) transport via diffusion (extracellular to periplasm) | L-alanine-D-glutamate-meso-2,6-diaminoheptanedioate-D-alanine [extracellular space] <-> L-alanine-D-glutamate-meso-2,6-diaminoheptanedioate-D-alanine [periplasm] | several | - | - | -
4hoxpactex: 4 hydroxyphenylacetate transport via diffusion extracellular to periplasm | 4 Hydroxyphenylacetic acid C8H8O3 [extracellular space] <-> 4 Hydroxyphenylacetic acid C8H8O3 [periplasm] | several | - | - | -
ABUTtex: 4-aminobutyrate transport via diffusion (extracellular to periplasm) | 4-Aminobutanoate [extracellular space] <-> 4-Aminobutanoate [periplasm] | several | - | - | -
ACGAtex: N-Acetyl-D-glucosamine transport via diffusion (extracellular to periplasm) | N-Acetyl-D-glucosamine [extracellular space] <-> N-Acetyl-D-glucosamine [periplasm] | several | - | - | -
ACMANAtex: N-acetyl-D-mannosamine transport via diffusion (extracellular to periplasm) | N-Acetyl-D-mannosamine [extracellular space] <-> N-Acetyl-D-mannosamine [periplasm] | several | - | - | -
ACtex: Acetate transport via diffusion (extracellular to periplasm) | Acetate [extracellular space] <-> Acetate [periplasm] | several | - | IIHBOHIA_00336 | -
ADEtex: Adenine transport via diffusion (extracellular to periplasm) | Adenine [extracellular space] <-> Adenine [periplasm] | several | - | - | -
AEPtex: AEP transport via diffusion extracellular to periplasm | 2-Aminoethylphosphonate [extracellular space] <-> 2-Aminoethylphosphonate [periplasm] | several | - | - | -
AGMtex: Agmatine transport via diffusion (extracellular to periplasm) | Agmatine [extracellular space] <-> Agmatine [periplasm] | several | - | - | -
ALAALAtex: D-alanyl-D-alanine (DalaDala) transport via diffusion (extracellular to periplasm) | D-Alanyl-D-alanine [extracellular space] <-> D-Alanyl-D-alanine [periplasm] | several | - | - | -
ALAtex: L-alanine transport via diffusion (extracellular to periplasm) | L-Alanine [extracellular space] <-> L-Alanine [periplasm] | several | - | - | -
ALLtex: Allose transport via diffusion (extracellular to periplasm) | D-Allose [extracellular space] <-> D-Allose [periplasm] | several | - | - | -
ANHGMtex: GlcNAc-anhMurNAc transport via diffusion (extracellular to periplasm) | N-Acetyl-D-glucosamine(anhydrous)N-Acetylmuramic acid [extracellular space] <-> N-Acetyl-D-glucosamine(anhydrous)N-Acetylmuramic acid [periplasm] | several | - | - | -
ASNtex: L-asparagine transport via diffusion (extracellular to periplasm) | L-Asparagine [extracellular space] <-> L-Asparagine [periplasm] | several | - | - | -
ASO3tex: Arsenite transport via diffusion (extracellular to periplasm) | Arsenite [extracellular space] <-> Arsenite [periplasm] | several | - | - | -
ASPtex: L-aspartate transport via diffusion (extracellular to periplasm) | L-Aspartate [extracellular space] <-> L-Aspartate [periplasm] | several | - | - | -
BALAtex: Beta-alanine transport via diffusion (extracellular to periplasm) | Beta-Alanine [extracellular space] <-> Beta-Alanine [periplasm] | several | - | - | -
BUTSO3tex: Butanesulfonate transport via diffusion (extracellular to periplasm) | Butanesulfonate [extracellular space] <-> Butanesulfonate [periplasm] | several | - | IIHBOHIA_00336 | -
BUTtex: Butyrate transport via diffusion (extracellular to periplasm) | Butyrate (n-C4:0) [extracellular space] <-> Butyrate (n-C4:0) [periplasm] | several | - | IIHBOHIA_00336 | -
CA2tex: Calcium (Ca+2) transport via diffusion (extracellular to periplasm) | Calcium [extracellular space] <-> Calcium [periplasm] | several | 3.6.3.8 | IIHBOHIA_00336 | -
CD2tex: Cadmium (Cd+2) transport via diffusion (extracellular to periplasm) | Cadmium [extracellular space] <-> Cadmium [periplasm] | several | - | IIHBOHIA_00336 | -
CLtex: Chloride (Cl-1) transport via diffusion (extracellular to periplasm) | Chloride [extracellular space] <-> Chloride [periplasm] | several | - | IIHBOHIA_00336 | -
CMtex: Chloramphenicol transport via diffusion (extracellular to periplasm) | Chloramphenicol [extracellular space] <-> Chloramphenicol [periplasm] | several | - | - | -
CO2tex: CO2 transport via diffusion (extracellular to periplasm) | CO2 [extracellular space] <-> CO2 [periplasm] | several | - | IIHBOHIA_00336 (can also be spontaneous) | -
COBALT2tex: Cobalt (Co+2) transport via diffusion (extracellular to periplasm) | Co2+ [extracellular space] <-> Co2+ [periplasm] | several | - | IIHBOHIA_00336 | -
CRNtex: L-carnitine transport via diffusion (extracellular to periplasm) | L-Carnitine [extracellular space] <-> L-Carnitine [periplasm] | several | - | - | -
CU2tex: Copper (Cu+2) transport via diffusion (extracellular to periplasm) | Copper [extracellular space] <-> Copper [periplasm] | several | - | IIHBOHIA_00336 | -
CUtex: Copper (Cu+1) transport via diffusion (extracellular to periplasm) | Cu+ [extracellular space] <-> Cu+ [periplasm] | several | - | IIHBOHIA_00336 | -
CYANtex: Cyanide transport via diffusion (extracellular to periplasm) | Hydrogen cyanide [extracellular space] <-> Hydrogen cyanide [periplasm] | several | - | - | -
CYStex: L-cysteine transport via diffusion (extracellular to periplasm) | L-Cysteine [extracellular space] <-> L-Cysteine [periplasm] | several | - | - | -
DAPtex: 1,5-Diaminopentane transport via diffusion (extracellular to periplasm) | 1,5-Diaminopentane [extracellular space] <-> 1,5-Diaminopentane [periplasm] | several | - | - | -
DCAtex: Decanoate transport via diffusion (extracellular to periplasm) | Decanoate (n-C10:0) [extracellular space] <-> Decanoate (n-C10:0) [periplasm] | several | - | - | -
ETHSO3tex: Ethanesulfonate transport via diffusion (extracellular to periplasm) | Ethanesulfonate [extracellular space] <-> Ethanesulfonate [periplasm] | several | - | IIHBOHIA_00336 | -
ETOHtex: Ethanol transport via diffusion (extracellular to periplasm) | Ethanol [extracellular space] <-> Ethanol [periplasm] | several | - | IIHBOHIA_00336 | -
FE2tex: Iron (II) transport via diffusion (extracellular to periplasm) | Fe2+ [extracellular space] <-> Fe2+ [periplasm] | several | - | IIHBOHIA_00336 | -
FE3tex: Iron (III) transport via diffusion (extracellular to periplasm) | Iron (Fe3+) [extracellular space] <-> Iron (Fe3+) [periplasm] | several | - | IIHBOHIA_00336 | -
FORtex: Formate transport via diffusion (extracellular to periplasm) | Formate [extracellular space] <-> Formate [periplasm] | several | - | IIHBOHIA_00336 | -
FRUtex: D-fructose transport via diffusion (extracellular to periplasm) | D-Fructose [extracellular space] <-> D-Fructose [periplasm] | several | - | - | -
G3PCtex: Glycero-3-phosphocholine transport via diffusion (extracellular to periplasm) | Sn-Glycero-3-phosphocholine [extracellular space] <-> Sn-Glycero-3-phosphocholine [periplasm] | several | - | - | -
G3PEtex: Glycero-3-phosphoethanolamine transport via diffusion (extracellular to periplasm) | Sn-Glycero-3-phosphoethanolamine [extracellular space] <-> Sn-Glycero-3-phosphoethanolamine [periplasm] | several | - | - | -
G3PGtex: Glycerophoglycerol transport via diffusion (extracellular to periplasm) | Glycerophosphoglycerol [extracellular space] <-> Glycerophosphoglycerol [periplasm] | several | - | - | -
G3PItex: Glycero-3-phospho-1-inositol transport via diffusion (extracellular to periplasm) | Sn-Glycero-3-phospho-1-inositol [extracellular space] <-> Sn-Glycero-3-phospho-1-inositol [periplasm] | several | - | - | -
G3PStex: Glycerophosphserine transport via diffusion (extracellular to periplasm) | Glycerophosphoserine [extracellular space] <-> Glycerophosphoserine [periplasm] | several | - | - | -
GALBDtex: Beta D-galactose transport via diffusion (extracellular to periplasm) | Beta D-Galactose [extracellular space] <-> Beta D-Galactose [periplasm] | several | - | - | -
GALURtex: D-galacturonate transport via diffusion (extracellular to periplasm) | D-Galacturonate [extracellular space] <-> D-Galacturonate [periplasm] | several | - | IIHBOHIA_00336 | -
GAMtex: D-glucosamine transport via diffusion (extracellular to periplasm) | D-Glucosamine [extracellular space] <-> D-Glucosamine [periplasm] | several | - | - | -
GLCURtex: D-glucuronat transport via diffusion (extracellular to periplasm) | D-Glucuronate [extracellular space] <-> D-Glucuronate [periplasm] | several | - | IIHBOHIA_00336 | -
GLNtex: L-glutamine transport via diffusion (extracellular to periplasm) | L-Glutamine [extracellular space] <-> L-Glutamine [periplasm] | several | - | - | -
GLYBtex: Glycine betaine transport via diffusion (extracellular to periplasm) | Glycine betaine [extracellular space] <-> Glycine betaine [periplasm] | several | - | - | -
GLYCtex: Glycerol transport via diffusion (extracellular to periplasm) | Glycerol [extracellular space] <-> Glycerol [periplasm] | several | - | IIHBOHIA_00336 | -
GLYtex: Glycine transport via diffusion (extracellular to periplasm) | Glycine [extracellular space] <-> Glycine [periplasm] | several | - | - | -
H2O2tex: Hydrogen peroxide transport via diffusion (external) | Hydrogen peroxide [extracellular space] <-> Hydrogen peroxide [periplasm] | several | - | none (spontaneous) | -
H2Otex: H2O transport via diffusion (extracellular to periplasm) | H2O [extracellular space] <-> H2O [periplasm] | several | - | IIHBOHIA_00209 or IIHBOHIA_00336 (can also be spontaneous) | -
H2tex: Hydrogen transport via diffusion (extracellular to periplasm) | Hydrogen [extracellular space] <-> Hydrogen [periplasm] | several | - | IIHBOHIA_00336 | -
HG2tex: Mercury (Hg+2) transport via diffusion (extracellular to periplasm) | Mercury charged 2 [extracellular space] <-> Mercury charged 2 [periplasm] | several | - | - | -
HIStex: L-histidine transport via diffusion (extracellular to periplasm) | L-Histidine [extracellular space] <-> L-Histidine [periplasm] | several | - | - | -
HXAtex: Hexanoate transport via diffusion (extracellular to periplasm) | Hexanoate (n-C6:0) [extracellular space] <-> Hexanoate (n-C6:0) [periplasm] | several | - | - | -
HYXNtex: Hypoxanthine transport via diffusion (extracellular to periplasm) | Hypoxanthine [extracellular space] <-> Hypoxanthine [periplasm] | several | - | IIHBOHIA_00336 | -
Htex: Proton transport via diffusion (extracellular to periplasm) | H+ [extracellular space] <-> H+ [periplasm] | several | - | IIHBOHIA_00336 | -
ILEtex: L-isoleucine transport via diffusion (extracellular to periplasm) | L-Isoleucine [extracellular space] <-> L-Isoleucine [periplasm] | several | - | IIHBOHIA_00336 | -
ISETACtex: Isethionate transport via diffusion (extracellular to periplasm) | Isethionic acid [extracellular space] <-> Isethionic acid [periplasm] | several | - | IIHBOHIA_00336 | -
Ktex: Potassium transport via diffusion (extracellular to periplasm) | Potassium [extracellular space] <-> Potassium [periplasm] | several | - | IIHBOHIA_00336 | -
LALALGLUtex: L-alanyl-L-glutamate transport via diffusion (extracellular to periplasm) | L-alanine-L-glutamate [extracellular space] <-> L-alanine-L-glutamate [periplasm] | several | - | - | -
LEUtex: L-leucine transport via diffusion (extracellular to periplasm) | L-Leucine [extracellular space] <-> L-Leucine [periplasm] | several | - | IIHBOHIA_00336 | -
LYStex: L-lysine transport via diffusion (extracellular to periplasm) | L-Lysine [extracellular space] <-> L-Lysine [periplasm] | several | - | IIHBOHIA_00336 | -
MANGLYCtex: 2-O-alpha-mannosyl-D-glycerate transport via diffusion (extracellular to periplasm) | 2(alpha-D-Mannosyl)-D-glycerate [extracellular space] <-> 2(alpha-D-Mannosyl)-D-glycerate [periplasm] | several | - | - | -
MANtex: D-mannose transport via diffusion (extracellular to periplasm) | D-Mannose [extracellular space] <-> D-Mannose [periplasm] | several | - | - | -
MEOHtex: Methanol transport via diffusion (extracellular to periplasm) | Methanol [extracellular space] <-> Methanol [periplasm] | several | - | IIHBOHIA_00336 (can also be spontaneous) | -
METDtex: D-methionine transport via diffusion (extracellular to periplasm) | D-Methionine [extracellular space] <-> D-Methionine [periplasm] | several | - | - | -
METtex: L-methionine transport via diffusion (extracellular to periplasm) | L-Methionine [extracellular space] <-> L-Methionine [periplasm] | several | - | - | -
MG2tex: Magnesium (Mg+2) transport via diffusion (extracellular to periplasm) | Magnesium [extracellular space] <-> Magnesium [periplasm] | several | - | IIHBOHIA_00336 | -
MNLtex: Mannitol transport via diffusion (extracellular to periplasm) | D-Mannitol [extracellular space] <-> D-Mannitol [periplasm] | several | - | - | -
MNtex: Manganese (Mn+2) transport via diffusion (extracellular to periplasm) | Manganese [extracellular space] <-> Manganese [periplasm] | several | - | IIHBOHIA_00336 | -
MOBDtex: Molybdate transport via diffusion (extracellular to periplasm) | Molybdate [extracellular space] <-> Molybdate [periplasm] | several | - | IIHBOHIA_00336 | -
MSO3tex: Methanesulfonate transport via diffusion (extracellular to periplasm) | Methanesulfonate [extracellular space] <-> Methanesulfonate [periplasm] | several | - | IIHBOHIA_00336 | -
NAtex: Sodium transport via diffusion (extracellular to periplasm) | Sodium [extracellular space] <-> Sodium [periplasm] | several | - | IIHBOHIA_00336 | -
NH4tex: Ammonia transport via diffusion (extracellular to periplasm) | Ammonium [extracellular space] <-> Ammonium [periplasm] | several | - | IIHBOHIA_00336 (can also be spontaneous) | -
NI2tex: Nickel transport via diffusion (extracellular to periplasm) | Nickel [extracellular space] <-> Nickel [periplasm] | several | - | IIHBOHIA_00336 | -
NMNtex: NMN transport via diffusion (extracellular to periplasm) | NMN [extracellular space] <-> NMN [periplasm] | several | - | - | -
NO2tex: Nitrite transport via diffusion (extracellular to periplasm) | Nitrite [extracellular space] <-> Nitrite [periplasm] | several | - | IIHBOHIA_00336 | -
NO3tex: Nitrate transport via diffusion (extracellular to periplasm) | Nitrate [extracellular space] <-> Nitrate [periplasm] | several | - | IIHBOHIA_00336 | -
OCTAtex: Octanoate transport via diffusion (extracellular to periplasm) | Octanoate (n-C8:0) [extracellular space] <-> Octanoate (n-C8:0) [periplasm] | several | - | - | -
ORNtex: Ornithine transport via diffusion (extracellular to periplasm) | Ornithine [extracellular space] <-> Ornithine [periplasm] | several | - | - | -
PEAMNtex: Phenethylamine transport via diffusion (extracellular to periplasm) | Phenethylamine [extracellular space] <-> Phenethylamine [periplasm] | several | - | - | -
PItex: Phosphate transport via diffusion (extracellular to periplasm) | Phosphate [extracellular space] <-> Phosphate [periplasm] | several | - | IIHBOHIA_00336 | -
PPAtex: Propionate transport via diffusion | Propionate (n-C3:0) [extracellular space] <-> Propionate (n-C3:0) [periplasm] | several | - | IIHBOHIA_00336 | -
PROGLYtex: L-Prolinylglycine transport via diffusion (extracellular to periplasm) | L-Prolinylglycine [extracellular space] <-> L-Prolinylglycine [periplasm] | several | - | - | -
PROtex: L-proline transport via diffusion (extracellular to periplasm) | L-Proline [extracellular space] <-> L-Proline [periplasm] | several | - | - | -
PTRCtex: Putrescine transport via diffusion (extracellular to periplasm) | Putrescine [extracellular space] <-> Putrescine [periplasm] | several | - | - | -
PYRtex: Pyruvate transport via diffusion (extracellular to periplasm) | Pyruvate [extracellular space] <-> Pyruvate [periplasm] | several | - | IIHBOHIA_00336 | -
RAFFtex: Raffinose transport transport via diffusion extracellular to periplasm | Raffinose [extracellular space] <-> Raffinose [periplasm] | several | - | - | -
RIBtex: Ribose transport via diffusion (extracellular to periplasm) | D-Ribose [extracellular space] <-> D-Ribose [periplasm] | several | - | - | -
SELtex: Selenate transport via diffusion (extracellular to periplasm) | Selenate [extracellular space] <-> Selenate [periplasm] | several | - | - | -
SLNTtex: Selenite transport via diffusion (extracellular to periplasm) | Selenite [extracellular space] <-> Selenite [periplasm] | several | - | - | -
SO3tex: Sulfite transport via diffusion (extracellular to periplasm) | Sulfite [extracellular space] <-> Sulfite [periplasm] | several | - | IIHBOHIA_00336 | -
SO4tex: Sulfate transport via diffusion (extracellular to periplasm) | Sulfate [extracellular space] <-> Sulfate [periplasm] | several | - | IIHBOHIA_00336 | -
SUCRtex: Sucrose transport transport via diffusion (extracellular to periplasm) | Sucrose [extracellular space] <-> Sucrose [periplasm] | several | - | - | -
SULFACtex: Sulfoaceate transport via diffusion (extracellular to periplasm) | Sulfoacetate [extracellular space] <-> Sulfoacetate [periplasm] | several | - | IIHBOHIA_00336 | -
TAURtex: Taurine transport via diffusion (extracellular to periplasm) | Taurine [extracellular space] <-> Taurine [periplasm] | several | - | IIHBOHIA_00336 | -
TCYNTtex: Thiocyanate transport via diffusion (extracellular to periplasm) | Thiocyanate [extracellular space] <-> Thiocyanate [periplasm] | several | - | - | -
THMtex: Thiamine transport via diffusion (extracellular to periplasm) | Thiamin [extracellular space] <-> Thiamin [periplasm] | several | - | - | -
TREtex: Trehalose transport via diffusion (extracellular to periplasm) | Trehalose [extracellular space] <-> Trehalose [periplasm] | several | - | - | -
TSULtex: Thiosulfate transport via diffusion (extracellular to periplasm) | Thiosulfate [extracellular space] <-> Thiosulfate [periplasm] | several | - | IIHBOHIA_00336 | -
TTRCYCtex: Tetracycline transport via diffusion (extracellular to periplasm) | Tetracycline [extracellular space] <-> Tetracycline [periplasm] | several | - | - | -
URAtex: Uracil transport via diffusion (extracellular to periplasm) | Uracil [extracellular space] <-> Uracil [periplasm] | several | - | - | -
UREAtex: Urea transport via diffusion (extracellular to periplasm) | Urea [extracellular space] <-> Urea [periplasm] | several | - | - | -
VALtex: L-valine transport via diffusion (extracellular to periplasm) | L-Valine [extracellular space] <-> L-Valine [periplasm] | several | - | IIHBOHIA_00336 | -
XYLtex: D-xylose transport via diffusion (extracellular to periplasm) | D-Xylose [extracellular space] <-> D-Xylose [periplasm] | several | - | - | -
Zn2tex: Zinc (Zn+2) transport via diffusion (extracellular to periplasm) | Zinc [extracellular space] <-> Zinc [periplasm] | several | - | IIHBOHIA_00336 | -
O2tex: O2 transport via diffusion (extracellular to periplasm) | O2 [extracellular space] <-> O2 [periplasm] | several | - | - | -

Genes: IIHBOHIA_00336, IIHBOHIA_00209